# De Novo Triacylglycerol Biosynthesis TG(8:0/a-17:0/a-21:0) (SMP0106541, PW107582)

Organism: Rattus norvegicus
Category: Metabolic

## Summary
A triglyceride (TG, triacylglycerol, TAG, or triacylglyceride) is an ester derived from glycerol and three fatty acids. Triglycerides are the main constituents of body fat in humans and other animals, as well as vegetable fat. They are also present in the blood to enable the bidirectional transference of adipose fat and blood glucose from the liver, and are a major component of human skin oils (Wikipedia). De novo biosynthesis of triglycerides is also known as the phosphatidic acid pathway, and it is mainly associated with the liver and adipose tissue. All membrane-localized enzymes are coloured dark green in the image. First, dihydroxyacetone phosphate (or glycerone phosphate) from glycolysis is used by the cytosolic enzyme glycerol-3-phosphate dehydrogenase [NAD(+)] to synthesize sn-glycerol 3-phosphate. Second, the mitochondrial outer membrane enzyme glycerol-3-phosphate acyltransferase esterifies an acyl-group to the sn-1 position of sn-glycerol 3-phosphate to form 1-acyl-sn-glycerol 3-phosphate (lysophosphatidic acid or LPA). The next three steps are localized to the endoplasmic reticulum membrane. The enzyme 1-acyl-sn-glycerol-3-phosphate acyltransferase converts LPA into phosphatidic acid (1,2-diacyl-sn-glycerol 3-phosphate) by esterifying an acyl-group to the sn-2 position of the glycerol backbone. Next, magnesium-dependent phosphatidate phosphatase catalyzes the conversion of phosphatidic acid into diacylglycerol. Last, the enzyme diacylglycerol O-acyltransferase synthesizes triacylglycerol from diacylglycerol and a fatty acyl-CoA.

## Proteins
Glycerol-3-phosphate dehydrogenase [NAD(+)] (Gpd1l, D3ZAP9); Glycerol-3-phosphate acyltransferase 2, mitochondrial (Gpat2, D3ZI76); 1-acylglycerol-3-phosphate O-acyltransferase 1; Lipin 2; Diacylglycerol O-acyltransferase 1 (Dgat1, Q9ERM3)

## Metabolites
Anteisoheneicosanoyl-CoA; Anteisoheptadecanoyl-CoA; Coenzyme A; DG(8:0/a-17:0/0:0); Dihydroxyacetone phosphate; Glycerol 3-phosphate; Hydrogen Ion; LPA(8:0/0:0); NAD; NADH; Octanoyl-CoA; PA(8:0/a-17:0); Phosphate; TG(8:0/a-17:0/a-21:0); Water

## Reactions
1. NADH + Dihydroxyacetone phosphate + Hydrogen Ion => NAD + Glycerol 3-phosphate; catalysed by Glycerol-3-phosphate dehydrogenase [NAD(+)], cytoplasmic (Gpd1l)
2. Octanoyl-CoA + Glycerol 3-phosphate => Coenzyme A + LPA(8:0/0:0); catalysed by Glycerol-3-phosphate acyltransferase 2, mitochondrial (Gpat2)
3. Transport: LPA(8:0/0:0) [Mitochondrial Outer Membrane] => LPA(8:0/0:0) [Endoplasmic Reticulum Membrane]
4. LPA(8:0/0:0) + Anteisoheptadecanoyl-CoA => Coenzyme A + PA(8:0/a-17:0); catalysed by 1-acylglycerol-3-phosphate O-acyltransferase 1
5. PA(8:0/a-17:0) + Water => DG(8:0/a-17:0/0:0) + Phosphate; catalysed by Lipin 2
6. DG(8:0/a-17:0/0:0) + Anteisoheneicosanoyl-CoA => Coenzyme A + TG(8:0/a-17:0/a-21:0); catalysed by Diacylglycerol O-acyltransferase (Dgat1)

## Linked pathways
Glycolysis via Dihydroxyacetone phosphate